L_lactis_3A (DriesClose/Validation-PaRMMoSaHN): UDP-N-acetylmuramoyl-pentapeptide biosynthesis III (meso-diaminopimelate containing)
Organism: an organism or community that the file does not name
8 reactions and 7 genes.

1. Phosphoenolpyruvate:UDP-N-acetyl-D-glucosamine 1-carboxyvinyl-transferase (rxn00461_c0), EC 2.5.1.7
   Phosphoenolpyruvate + UDP-N-acetylglucosamine => Phosphate + UDP-N-acetylglucosamine enolpyruvate  (cytosol)
   Genes: EABAIN_01780 or EABAIN_02595

2. UDP-N-acetylmuramate:NADP+ oxidoreductase (rxn02284_c0), EC 1.3.1.98, 1.1.1.158
   H+ + NADH + UDP-N-acetylglucosamine enolpyruvate => NAD + UDP-MurNAc  (cytosol)
   Genes: EABAIN_06195

3. UDP-N-acetylmuramate:L-alanine ligase (ADP-forming) (rxn02286_c0), EC 6.3.2.8
   ATP + L-Alanine + UDP-MurNAc => Phosphate + H+ + ADP + UDP-N-acetylmuramoyl-L-alanine  (cytosol)
   Genes: EABAIN_11320

4. UDP-N-acetylmuramate:NADP+ oxidoreductase (rxn02285_c0), EC 1.3.1.98, 1.1.1.158
   H+ + NADPH + UDP-N-acetylglucosamine enolpyruvate => NADP + UDP-MurNAc  (cytosol)
   Genes: EABAIN_06195

5. D-AlanineD-Alanine ligase (ADP-forming) (rxn00851_c0), EC 6.3.2.4
   ATP + 2 D-Alanine => Phosphate + H+ + ADP + Ala-Ala  (cytosol)
   Genes: EABAIN_01930

6. UDP-N-acetylmuramoyl-L-alanyl-D-glutamyl-L-lysine:alanyl-D-alanine ligase (ADP-forming) (rxn03140_c0), EC 6.3.2.10
   ATP + Ala-Ala + UDP-N-acetylmuramoyl-L-alanyl-D-glutamyl-L-lysine => Phosphate + H+ + ADP + UDP-N-acetylmuramoyl-L-alanyl-D-glutamyl-L-lysyl-D-alanyl-D-alanine  (cytosol)
   Genes: EABAIN_01935

7. UDP-N-acetylmuramoyl-L-alanyl-D-glutamyl-meso-2,6-diaminoheptanedioate:D-alanyl-D-alanine ligase(ADP-forming) (rxn03164_c0), EC 6.3.2.10
   ATP + Ala-Ala + UDP-N-acetylmuramoyl-L-alanyl-D-gamma-glutamyl-meso-2-6-diaminopimelate => Phosphate + H+ + ADP + UDP-N-acetylmuramoyl-L-alanyl-D-glutamyl-6-carboxy-L-lysyl-D-alanyl- D-alanine  (cytosol)
   Genes: EABAIN_01935

8. UDP-N-acetylmuramoyl-L-alanyl-D-glutamate:(L)-meso-2,6-diaminoheptanedioate gamma-ligase (ADP-forming) (rxn02011_c0), EC 6.3.2.13
   ATP + meso-2,6-Diaminopimelate + UDP-N-acetylmuramoyl-L-alanyl-D-glutamate => Phosphate + H+ + ADP + UDP-N-acetylmuramoyl-L-alanyl-D-gamma-glutamyl-meso-2-6-diaminopimelate  (cytosol)
   Genes: EABAIN_09840

Genes: EABAIN_01780, EABAIN_02595, EABAIN_01930, EABAIN_09840, EABAIN_06195, EABAIN_11320, EABAIN_01935